Purine and Pyrimidine Biosynthesis in an organism or community that the file does not name
Subsystem of Automatically generated model for Zebrafish-Brain-wt - Zebrafish-Brain-wt (SimonLammmm/ad-pd-retinoid), a genome-scale metabolic model of an organism or community that the file does not name. It holds 17 reactions.
The model file names no subsystems; reactions are grouped by the subsystem or pathway that their identifiers have in BiGG, VMH, KEGG or MetaCyc, so a group may be only a fragment of its pathway.

- H2O + ATP + L-Glutamine + UTP => ADP + Phosphate + L-Glutamate + CTP in the cytoplasm. UTP:L-glutamine amido-ligase (ADP-forming) [cytosol] (EC 6.3.4.2), no gene assigned.
- Orotidine 5'-phosphate => CO2 + UMP in the cytoplasm. orotidine-5'-phosphate carboxy-lyase (UMP-forming) [cytosol] (EC 4.1.1.23), no gene assigned.
- L-Aspartate + Carbamoyl phosphate <=> Phosphate + N-Carbamoyl-L-aspartate in the cytoplasm. carbamoyl-phosphate:L-aspartate carbamoyltransferase [cytosol] (EC 2.1.3.2), no gene assigned.
- H2O + (S)-Dihydroorotate <=> N-Carbamoyl-L-aspartate in the cytoplasm. (S)-dihydroorotate amidohydrolase [cytosol] (EC 3.5.2.3), no gene assigned.
- Diphosphate + Orotidine 5'-phosphate <=> 5-Phospho-alpha-D-ribose 1-diphosphate + Orotate in the cytoplasm. Orotidine-5'-phosphate:diphosphate phospho-alpha-D-ribosyl-transferase [cytosol] (EC 2.4.2.10), no gene assigned.
- H2O + L-Glutamine + 5-Phospho-alpha-D-ribose 1-diphosphate => Diphosphate + L-Glutamate + 5-Phospho-beta-D-ribosylamine in the cytoplasm. 5-phosphoribosylamine:diphosphate phospho-alpha-D-ribosyltransferase (glutamate-amidating) [cytosol] (EC 2.4.2.14), no gene assigned.
- 10-Formyltetrahydrofolate + N1-(5-Phospho-D-ribosyl)glycinamide <=> 5,6,7,8-Tetrahydrofolate + N2-Formyl-N1-(5-phospho-D-ribosyl)glycinamide in the cytoplasm. 10-Formyltetrahydrofolate:5'-phosphoribosylglycinamide formyltransferase [cytosol] (EC 2.1.2.2), no gene assigned.
- H2O + ATP + L-Glutamine + N2-Formyl-N1-(5-phospho-D-ribosyl)glycinamide => ADP + Phosphate + L-Glutamate + 2-(Formamido)-N1-(5-phospho-D-ribosyl)acetamidine in the cytoplasm. 5'-Phosphoribosylformylglycinamide:L-glutamine amido-ligase (ADP-forming) [cytosol] (EC 6.3.5.3), no gene assigned.
- ATP + 2-(Formamido)-N1-(5-phospho-D-ribosyl)acetamidine => ADP + Phosphate + 5-amino-1-(5-phospho-D-ribosyl)imidazole in the cytoplasm. 2-(Formamido)-N1-(5-phosphoribosyl)acetamidine cyclo-ligase (ADP-forming) [cytosol] (EC 6.3.3.1), no gene assigned.
- (S)-2-[5-Amino-1-(5-phospho-D-ribosyl)imidazole-4-carboxamido]succinate <=> Fumarate + 5-Amino-1-(5-Phospho-D-ribosyl)imidazole-4-carboxamide in the cytoplasm. 1-(5'-Phosphoribosyl)-5-amino-4-(N-succinocarboxamide)-imidazole AMP-lyase [cytosol] (EC 4.3.2.2), no gene assigned.
- 10-Formyltetrahydrofolate + 5-Amino-1-(5-Phospho-D-ribosyl)imidazole-4-carboxamide => 5,6,7,8-Tetrahydrofolate + 5-Formamido-1-(5-phospho-D-ribosyl)imidazole-4-carboxamide in the cytoplasm. 10-Formyltetrahydrofolate:5'-phosphoribosyl-5-amino-4-imidazolecarboxamide formyltransferase [cytosol] (EC 2.1.2.3), no gene assigned.
- H2O + IMP <=> 5-Formamido-1-(5-phospho-D-ribosyl)imidazole-4-carboxamide in the cytoplasm. IMP 1,2-hydrolase (decyclizing) [cytosol] (EC 2.1.2.3), no gene assigned.
- N6-(1,2-Dicarboxyethyl)-AMP <=> AMP + Fumarate in the cytoplasm. N6-(1,2-dicarboxyethyl)AMP AMP-lyase (fumarate-forming) [cytosol] (EC 4.3.2.2), no gene assigned.
- H2O + NAD+ + IMP => NADH + H+ + Xanthosine 5'-phosphate in the cytoplasm. IMP:NAD+ oxidoreductase [cytosol] (EC 1.1.1.205), no gene assigned.
- H2O + ATP + L-Glutamine + Xanthosine 5'-phosphate => Diphosphate + AMP + L-Glutamate + GMP in the cytoplasm. Xanthosine-5'-phosphate:L-glutamine amido-ligase (AMP-forming) [cytosol] (EC 6.3.5.2), no gene assigned.
- NADPH + H+ + GMP => NADP+ + Ammonia + IMP in the cytoplasm. inosine-5'-phosphate:NADP+ oxidoreductase (aminating); [cytosol] (EC 1.7.1.7), no gene assigned.
- GTP + L-Aspartate + IMP => Phosphate + GDP + N6-(1,2-Dicarboxyethyl)-AMP in the cytoplasm. IMP:L-aspartate ligase (GDP-forming) [cytosol] (EC 6.3.4.4), no gene assigned.